blankName (saracardoso/Metabolic_Models): Chondroitin / heparan sulfate biosynthesis
Organism: Homo sapiens
45 reactions and 44 genes.

reaction | equation | compartment | EC | gene rule | PMID
MAR07200 | [protein]-L-serine + UDP-xylose → H+ + UDP + Xyl-L-Ser-[protein] | endoplasmic reticulum | 2.4.2.26 | XYLT2 or XYLT1 | -
MAR07202 | UDP-galactose + Xyl-L-Ser-[protein] → Gal-Xyl-L-Ser-[protein] + H+ + UDP | Golgi apparatus | 2.4.1.133 | B4GALT7 | -
MAR07203 | Gal-Xyl-L-Ser-[protein] + UDP-galactose → Gal2-Xyl-L-Ser-[protein] + H+ + UDP | Golgi apparatus | 2.4.1.134 | B3GALT6 | -
MAR07205 | Gal2-Xyl-L-Ser-[protein] + UDP-glucuronate → 3-beta-D-glucuronosyl-3-beta-D-galactosyl-4-beta-D-galactosyl-O-beta-D-xylosylprotein + H+ + UDP | Golgi apparatus | 2.4.1.135 | B3GAT1 or B3GAT2 or B3GAT3 | -
MAR07206 | 3-beta-D-glucuronosyl-3-beta-D-galactosyl-4-beta-D-galactosyl-O-beta-D-xylosylprotein + UDP-N-acetyl-D-galactosamine → chondroitin sulfate precursor (GalNAc-GlcA-(Gal)2-Xyl-L-Ser (protein)) + H+ + UDP | Golgi apparatus | 2.4.1.174 | CSGALNACT1 or CSGALNACT2 | -
MAR07491 | chondroitin sulfate precursor (GalNAc-GlcA-(Gal)2-Xyl-L-Ser (protein)) + 2 PAPS → chondroitin sulfate A (GalNAc4S-GlcA), B (IdoA2S-GalNAc4S), and E (GalNAc4,6diS-GlcA), precursor 1 + 2 H+ + 2 PAP | Golgi apparatus | 2.8.2.5, 2.8.2.35 | CHST12 or CHST14 or CHST11 or CHST13 | -
MAR07492 | chondroitin sulfate A (GalNAc4S-GlcA), B (IdoA2S-GalNAc4S), and E (GalNAc4,6diS-GlcA), precursor 1 + 2 PAPS → chondroitin sulfate E (GalNAc4,6diS-GlcA), precursor 2 + 2 H+ + 2 PAP | Golgi apparatus | 2.8.2.17 | CHST7 | -
MAR07493 | chondroitin sulfate E (GalNAc4,6diS-GlcA), precursor 2 + UDP-glucuronate → chondroitin sulfate E (GalNAc4,6diS-GlcA), precursor 3 + H+ + UDP | Golgi apparatus | 2.4.1.175, 2.4.1.226 | CHPF2 or CHPF or CHSY1 or CHSY3 | -
MAR07494 | chondroitin sulfate E (GalNAc4,6diS-GlcA), precursor 3 + UDP-N-acetylglucosamine → chondroitin sulfate E (GalNAc4,6diS-GlcA), precursor 4 + H+ + UDP | Golgi apparatus | 2.4.1.226 | CHPF or CHSY1 or CSGALNACT1 or CSGALNACT2 or CHSY3 | -
MAR07551 | chondroitin sulfate E (GalNAc4,6diS-GlcA), precursor 4 + PAPS → chondroitin sulfate E (GalNAc4,6diS-GlcA), precursor 5a + H+ + PAP | Golgi apparatus | - | CHST12 or CHST14 or CHST11 or CHST13 | -
MAR07553 | chondroitin sulfate E (GalNAc4,6diS-GlcA), precursor 5a + PAPS → chondroitin sulfate E (GalNAc4,6diS-GlcA) proteoglycan + H+ + PAP | Golgi apparatus | 2.8.2.17 | CHST7 | -
MAR07552 | chondroitin sulfate E (GalNAc4,6diS-GlcA), precursor 4 + PAPS → chondroitin sulfate E (GalNAc4,6diS-GlcA), precursor 5b + H+ + PAP | Golgi apparatus | 2.8.2.17, 2.8.2.33 | CHST3 or CHST7 or CHST15 | - Closed in the default model.
MAR07554 | chondroitin sulfate E (GalNAc4,6diS-GlcA), precursor 5b + PAPS → chondroitin sulfate E (GalNAc4,6diS-GlcA) proteoglycan + H+ + PAP | Golgi apparatus | - | - | 10956661 Closed in the default model.
MAR07495 | chondroitin sulfate A (GalNAc4S-GlcA), B (IdoA2S-GalNAc4S), and E (GalNAc4,6diS-GlcA), precursor 1 + UDP-glucuronate → chondroitin sulfate A (GalNAc4S-GlcA) and B (IdoA2S-GalNAc4S), precursor 2 + H+ + UDP | Golgi apparatus | 2.4.1.175, 2.4.1.226 | CHPF2 or CHPF or CHSY1 or CHSY3 | -
MAR07496 | chondroitin sulfate A (GalNAc4S-GlcA) and B (IdoA2S-GalNAc4S), precursor 2 + UDP-N-acetylglucosamine → chondroitin sulfate A (GalNAc4S-GlcA) and B (IdoA2S-GalNAc4S), precursor 3 + H+ + UDP | Golgi apparatus | 2.4.1.226 | CHPF or CHSY1 or CSGALNACT1 or CSGALNACT2 or CHSY3 | -
MAR07497 | chondroitin sulfate A (GalNAc4S-GlcA) and B (IdoA2S-GalNAc4S), precursor 3 → chondroitin sulfate B (IdoA2S-GalNAc4S), precursor 4 | Golgi apparatus | - | - | -
MAR07509 | chondroitin sulfate B (IdoA2S-GalNAc4S), precursor 4 + PAPS → chondroitin sulfate B (IdoA2S-GalNAc4s), precursor 5 + H+ + PAP | Golgi apparatus | 2.8.2.5, 2.8.2.35 | CHST12 or CHST14 or CHST11 or CHST13 | -
MAR07510 | chondroitin sulfate B (IdoA2S-GalNAc4s), precursor 5 + PAPS → chondroitin sulfate B - dermatan sulfate (IdoA2S-GalNAc4S) proteoglycan + H+ + PAP | Golgi apparatus | 5.1.3.19, 2.8.2.- | DSE or UST | -
MAR07498 | chondroitin sulfate A (GalNAc4S-GlcA) and B (IdoA2S-GalNAc4S), precursor 3 + PAPS → chondroitin sulfate A (GalNAc4S-GlcA) proteoglycan + H+ + PAP | Golgi apparatus | - | CHST12 or CHST14 or CHST11 or CHST13 | - Closed in the default model.
MAR07519 | chondroitin sulfate precursor (GalNAc-GlcA-(Gal)2-Xyl-L-Ser (protein)) + 2 PAPS → chondroitin sulfate C (GalNAc6S-GlcA) and D (GlcNAc6S-GlcA2S), precursor 1 + 2 H+ + 2 PAP | Golgi apparatus | 2.8.2.17, 2.8.2.33 | CHST3 or CHST7 or CHST15 | -
MAR07490 | chondroitin sulfate C (GalNAc6S-GlcA) and D (GlcNAc6S-GlcA2S), precursor 1 + 2 PAPS → chondroitin sulfate E (GalNAc4,6diS-GlcA), precursor 2 + 2 H+ + 2 PAP | Golgi apparatus | - | - | - Closed in the default model.
MAR07520 | chondroitin sulfate C (GalNAc6S-GlcA) and D (GlcNAc6S-GlcA2S), precursor 1 + UDP-glucuronate → chondroitin sulfate C (GalNAc6S-GlcA), precursor 2 + H+ + UDP | Golgi apparatus | 2.4.1.175, 2.4.1.226 | CHPF2 or CHPF or CHSY1 or CHSY3 | - Closed in the default model.
MAR07521 | chondroitin sulfate C (GalNAc6S-GlcA), precursor 2 + UDP-N-acetylglucosamine → chondroitin sulfate C (GalNAc6S-GlcA), precursor 3 + H+ + UDP | Golgi apparatus | 2.4.1.226 | CHPF or CHSY1 or CSGALNACT1 or CSGALNACT2 or CHSY3 | - Closed in the default model.
MAR07522 | chondroitin sulfate C (GalNAc6S-GlcA), precursor 3 + PAPS → chondroitin sulfate C (GalNAc6S-GlcA) proteoglycan + H+ + PAP | Golgi apparatus | 2.8.2.17, 2.8.2.33 | CHST3 or CHST7 or CHST15 | - Closed in the default model.
MAR07534 | chondroitin sulfate C (GalNAc6S-GlcA) and D (GlcNAc6S-GlcA2S), precursor 1 + PAPS → chondroitin sulfate D (GlcNAc6S-GlcA2S) precursor 2 + H+ + PAP | Golgi apparatus | 2.8.2.- | UST | -
MAR07535 | chondroitin sulfate D (GlcNAc6S-GlcA2S) precursor 2 + UDP-glucuronate → chondroitin sulfate D (GlcNAc6S-GlcA2S), precursor 3 + H+ + UDP | Golgi apparatus | 2.4.1.175, 2.4.1.226 | CHPF2 or CHPF or CHSY1 or CHSY3 | -
MAR07536 | chondroitin sulfate D (GlcNAc6S-GlcA2S), precursor 3 + UDP-N-acetylglucosamine → chondroitin sulfate D (GlcNAc6S-GlcA2S), precursor 4 + H+ + UDP | Golgi apparatus | 2.4.1.226 | CHPF or CHSY1 or CSGALNACT1 or CSGALNACT2 or CHSY3 | -
MAR07537 | chondroitin sulfate D (GlcNAc6S-GlcA2S), precursor 4 + PAPS → chondroitin sulfate D (GlcNAc6S-GlcA2S), precursor 5 + H+ + PAP | Golgi apparatus | 2.8.2.17, 2.8.2.33 | CHST3 or CHST7 or CHST15 | -
MAR07538 | chondroitin sulfate D (GlcNAc6S-GlcA2S), precursor 5 + PAPS → chondroitin sulfate D (GlcNAc6S-GlcA2S) proteoglycan + H+ + PAP | Golgi apparatus | 2.8.2.- | UST | -
MAR07207 | 3-beta-D-glucuronosyl-3-beta-D-galactosyl-4-beta-D-galactosyl-O-beta-D-xylosylprotein + UDP-N-acetylglucosamine → H+ + heparan sulfate, precursor 1 + UDP | Golgi apparatus | 2.4.1.223 | EXTL3 or EXTL2 | -
MAR07208 | heparan sulfate, precursor 1 + UDP-glucuronate → H+ + heparan sulfate, precursor 2 + UDP | Golgi apparatus | 2.4.1.224, 2.4.1.225 | EXT2 and EXT1 | -
MAR07209 | heparan sulfate, precursor 2 + UDP-N-acetylglucosamine → H+ + heparan sulfate, precursor 3 + UDP | Golgi apparatus | 2.4.1.223, 2.4.1.224, 2.4.1.225 | (EXT2 and EXT1) or EXTL3 or EXTL1 | -
MAR07210 | heparan sulfate, precursor 3 + UDP-glucuronate → H+ + heparan sulfate, precursor 4 + UDP | Golgi apparatus | 2.4.1.224, 2.4.1.225 | EXT2 and EXT1 | -
MAR07211 | heparan sulfate, precursor 4 + UDP-N-acetylglucosamine → H+ + heparan sulfate, precursor 5 + UDP | Golgi apparatus | 2.4.1.223, 2.4.1.224, 2.4.1.225 | (EXT2 and EXT1) or EXTL3 or EXTL1 | -
MAR07212 | heparan sulfate, precursor 5 + UDP-glucuronate → H+ + heparan sulfate, precursor 6 + UDP | Golgi apparatus | 2.4.1.224, 2.4.1.225 | EXT2 and EXT1 | -
MAR07213 | heparan sulfate, precursor 6 + UDP-N-acetylglucosamine → H+ + heparan sulfate, precursor 7 + UDP | Golgi apparatus | 2.4.1.223, 2.4.1.224, 2.4.1.225 | (EXT2 and EXT1) or EXTL3 or EXTL1 | -
MAR07214 | heparan sulfate, precursor 7 + UDP-glucuronate → H+ + heparan sulfate, precursor 8 + UDP | Golgi apparatus | 2.4.1.224, 2.4.1.225 | EXT2 and EXT1 | -
MAR07215 | heparan sulfate, precursor 8 + UDP-N-acetylglucosamine → H+ + heparan sulfate, precursor 9 + UDP | Golgi apparatus | 2.4.1.223, 2.4.1.224, 2.4.1.225 | (EXT2 and EXT1) or EXTL3 or EXTL1 | -
MAR07216 | 4 H2O + heparan sulfate, precursor 9 + 4 PAPS → 4 acetate + 4 H+ + heparan sulfate, precursor 10 + 4 PAP | Golgi apparatus | 2.8.2.8 | NDST1 or NDST4 or NDST3 or NDST2 or ENSG00000272916 | -
MAR07217 | heparan sulfate, precursor 10 → heparan sulfate, precursor 11 | Golgi apparatus | 5.1.3.17 | GLCE | -
MAR07218 | heparan sulfate, precursor 11 + 2 PAPS → 2 H+ + heparan sulfate, precursor 12 + 2 PAP | Golgi apparatus | 2.8.2.- | HS2ST1 | -
MAR07219 | heparan sulfate, precursor 12 + 3 PAPS → 3 H+ + heparan sulfate, precursor 13 + 3 PAP | Golgi apparatus | 2.8.2.- | HS6ST1 or HS6ST2 or HS6ST3 | -
MAR07220 | heparan sulfate, precursor 13 + PAPS → H+ + heparan sulfate, precursor 14 + PAP | Golgi apparatus | 2.8.2.23 | HS3ST1 or HS3ST4 or HS3ST5 | -
MAR07221 | heparan sulfate, precursor 14 + PAPS → H+ + heparan sulfate, precursor 15 + PAP | Golgi apparatus | 2.8.2.23, 2.8.2.29 | HS3ST2 or HS3ST4 or HS3ST5 | -
MAR07222 | heparan sulfate, precursor 15 + PAPS → H+ + heparan sulfate proteoglycan + PAP | Golgi apparatus | 2.8.2.23, 2.8.2.30 | HS3ST1 or HS3ST3B1 or HS3ST3A1 or HS3ST6 or HS3ST4 or HS3ST5 | -

Genes: XYLT2, XYLT1, B4GALT7, B3GALT6, B3GAT1, B3GAT2, B3GAT3, CSGALNACT1, CSGALNACT2, EXTL3, EXTL2, EXT2, EXT1, EXTL1, NDST1, NDST4, NDST3, NDST2, ENSG00000272916, GLCE, HS2ST1, HS6ST1, HS6ST2, HS6ST3, HS3ST1, HS3ST4, HS3ST5, HS3ST2, HS3ST3B1, HS3ST3A1, HS3ST6, CHST12, CHST14, CHST11, CHST13, CHST7, CHPF2, CHPF, CHSY1, CHSY3, DSE, UST, CHST3, CHST15